Organism: Saccharomyces cerevisiae S288C
Source: YMDB

Reactions of these enzymes among the pathway's metabolites
1. PA(15:0/15:0) + Hydrogen Ion + Cytidine triphosphate => Pyrophosphate + CDP-DG(15:0/15:0); enzyme: Phosphatidate cytidylyltransferase (CDS1), Phosphatidate cytidylyltransferase, mitochondrial (TAM41)
2. CDP-DG(15:0/15:0) + Glycerol 3-phosphate => PGP(15:0/15:0) + Hydrogen Ion + Cytidine monophosphate; enzyme: CDP-diacylglycerol--glycerol-3-phosphate 3-phosphatidyltransferase (PGS1)
3. PGP(15:0/15:0) + Water => Phosphate + PG(15:0/15:0); enzyme: Phosphatidylglycerophosphatase GEP4, mitochondrial (GEP4)
4. PG(15:0/15:0) + CDP-DG(16:1(11Z)/22:0) => Cytidine monophosphate + Hydrogen Ion + CL(15:0/15:0/16:1(11Z)/22:0); enzyme: Cardiolipin synthase (CRD1)
5. CL(15:0/15:0/16:1(11Z)/22:0) => 1-MLCL(0:0/16:0/16:0/16:0); enzyme: Cld1p (N1P9W4)
6. 2-MLCL(16:0/16:0/16:0/0:0) => CL(15:0/15:0/16:1(11Z)/22:0); enzyme: Taz1p (N1NWI7)

Proteins
Probable 1-acyl-sn-glycerol-3-phosphate acyltransferase (SLC1, YDL052C, P33333); Glycerol-3-phosphate O-acyltransferase 1 (GPT1, YBL011W, P32784); Glycerol-3-phosphate O-acyltransferase 2 (GPT2, YKR067W, P36148); Lysophospholipid acyltransferase (ALE1, YOR175C, Q08548); CDP-diacylglycerol--glycerol-3-phosphate 3-phosphatidyltransferase (PGS1, YCL004W, P25578); Phosphatidate cytidylyltransferase (CDS1, YBR029C, P38221); Cardiolipin synthase (CRD1, YDL142C, Q07560); Lipase 5 (TGL5, YOR081C, Q12043); Lipase 4 (TGL4, YKR089C, P36165); Phosphatidylglycerophosphatase GEP4, mitochondrial (GEP4, YHR100C, P38812); Taz1p (N1NWI7); Cld1p (N1P9W4); Mitochondrial distribution and morphology protein 35 (MDM35, YKL053C-A, O60200); Mitochondrial distribution and morphology protein 10 (MDM10, YAL010C, P18409); Maintenance of mitochondrial morphology protein 1 (MMM1, YLL006W, P41800); Mitochondrial distribution and morphology protein 34 (MDM34, YGL219C, P53083); Phosphatidate cytidylyltransferase, mitochondrial (TAM41, YGR046W, P53230); Protein UPS1, mitochondrial (UPS1, YLR193C, Q05776); Lysophosphatidic acid:oleoyl-CoA acyltransferase 1 (LOA1, YPR139C, Q06508); Mitochondrial distribution and morphology protein 12 (MDM12, YOL009C, Q92328)

Metabolites
Coenzyme A; Glycerol 3-phosphate; Pyrophosphate; LPA(16:0/0:0); Cytidine triphosphate; Palmityl-CoA; Dihydroxyacetone phosphate; Cytidine monophosphate; NADPH; NADP; hexadec-2-enoyl-CoA; palmitoyl-CoA; hydron; water; phosphate; PA(16:0/16:1(9Z)); CL(15:0/15:0/16:1(11Z)/22:0); 1-MLCL(0:0/16:0/16:0/16:0); 2-MLCL(16:0/16:0/16:0/0:0); CDP-DG(15:0/15:0); CDP-DG(16:1(11Z)/22:0); PA(15:0/15:0); PGP(15:0/15:0); PG(15:0/15:0); Glycerone phosphate

Pathway: Cardiolipin Biosynthesis CL(15:0/15:0/16:1(11Z)/22:0) (PW011425)